Nucleotide metabolism - Gluconacetobacter diazotrophicus PA1 5 (JGI)
KEGG pathway gdj01232
Organism: Gluconacetobacter diazotrophicus PA1 5 (JGI) (Prokaryotes > Bacteria > Alphaproteobacteria > Gluconacetobacter)
Derived from the reference map by orthology, which does not show that the pathway is active here.
Class: Pathway map

Deoxyribonucleotide biosynthesis, ADP/GDP/CDP/UDP => dATP/dGTP/dCTP/dUTP (module M00053, complete in this genome)
Step 1: ADP => dADP. dADP + Thioredoxin disulfide + H2O <=> Thioredoxin + ADP (R02017, EC 1.17.4.1). Catalysed by ribonucleoside-diphosphate reductase alpha chain: Gdia_0051, Gdia_1112; ribonucleoside-diphosphate reductase beta chain: Gdia_0052.
Step 2: dADP <=> dATP. ATP + dADP <=> ADP + dATP (R01137, EC 2.7.4.6). Catalysed by nucleoside-diphosphate kinase: Gdia_0237.
Step 3: New starting compound: GDP => dGDP. dGDP + Thioredoxin disulfide + H2O <=> GDP + Thioredoxin (R02019, EC 1.17.4.1). Catalysed by ribonucleoside-diphosphate reductase alpha chain: Gdia_0051, Gdia_1112; ribonucleoside-diphosphate reductase beta chain: Gdia_0052.
Step 4: dGDP <=> dGTP. ATP + dGDP <=> ADP + dGTP (R01857, EC 2.7.4.6). Catalysed by nucleoside-diphosphate kinase: Gdia_0237.
Step 5: New starting compound: CDP => dCDP. dCDP + Thioredoxin disulfide + H2O <=> Thioredoxin + CDP (R02024, EC 1.17.4.1). Catalysed by ribonucleoside-diphosphate reductase alpha chain: Gdia_0051, Gdia_1112; ribonucleoside-diphosphate reductase beta chain: Gdia_0052.
Step 6: dCDP <=> dCTP. ATP + dCDP <=> ADP + dCTP (R02326, EC 2.7.4.6). Catalysed by nucleoside-diphosphate kinase: Gdia_0237.
Step 7: New starting compound: UDP <=> dUDP. dUDP + Thioredoxin disulfide + H2O <=> Thioredoxin + UDP (R02018, EC 1.17.4.1). Catalysed by ribonucleoside-diphosphate reductase alpha chain: Gdia_0051, Gdia_1112; ribonucleoside-diphosphate reductase beta chain: Gdia_0052.
Step 8: dUDP <=> dUTP. ATP + dUDP <=> ADP + dUTP (R02331, EC 2.7.4.6). Catalysed by nucleoside-diphosphate kinase: Gdia_0237.

Pyrimidine deoxyribonucleotide biosynthesis, UDP => dTTP (module M00938, complete in this genome)
Step 1: UDP <=> dUDP. Reaction R02018 (Gdia_0051, Gdia_1112, Gdia_0052), as in step 7 of module M00053.
Step 2: dUDP <=> dUTP. Reaction R02331 (Gdia_0237), as in step 8 of module M00053.
Step 3: dUTP => dUMP. dUTP + H2O <=> dUMP + Diphosphate (R02100, EC 3.6.1.23). Catalysed by dUTP diphosphatase: Gdia_3547.
Step 4: dUMP => dTMP. 5,10-Methylenetetrahydrofolate + dUMP + NADPH + H+ <=> Tetrahydrofolate + dTMP + NADP+ (R06613, EC 2.1.1.148). Catalysed by thymidylate synthase (FAD): Gdia_1151.
Step 5: dTMP => dTDP. ATP + dTMP <=> ADP + dTDP (R02094, EC 2.7.4.9). Catalysed by dTMP kinase: Gdia_0027.
Step 6: dTDP <=> dTTP. ATP + dTDP <=> ADP + dTTP (R02093, EC 2.7.4.6). Catalysed by nucleoside-diphosphate kinase: Gdia_0237.

Guanine ribonucleotide biosynthesis, IMP => GDP,GTP (module M00050, complete in this genome)
Step 1: IMP => Xanthosine 5'-phosphate. IMP + NAD+ + H2O <=> Xanthosine 5'-phosphate + NADH + H+ (R01130, EC 1.1.1.205). Catalysed by IMP dehydrogenase: Gdia_0040.
Step 2: Xanthosine 5'-phosphate => GMP. ATP + Xanthosine 5'-phosphate + Ammonia <=> AMP + Diphosphate + GMP (R01230, EC 6.3.5.2). Catalysed by GMP synthase (glutamine-hydrolysing): Gdia_3211. Alternatively: ATP + Xanthosine 5'-phosphate + L-Glutamine + H2O <=> AMP + Diphosphate + GMP + L-Glutamate (R01231, EC 6.3.5.2). Catalysed by GMP synthase (glutamine-hydrolysing): Gdia_3211.
Step 3: GMP <=> GDP. ATP + GMP <=> ADP + GDP (R00332, EC 2.7.4.8). Catalysed by guanylate kinase: Gdia_1845.
Step 4: GDP <=> GTP. ATP + GDP <=> ADP + GTP (R00330, EC 2.7.4.6). Catalysed by nucleoside-diphosphate kinase: Gdia_0237.

Pyrimidine ribonucleotide biosynthesis, UMP => UDP/UTP,CDP/CTP (module M00052, complete in this genome)
Step 1: UMP <=> UDP. ATP + UMP <=> ADP + UDP (R00158, EC 2.7.4.22). Catalysed by uridylate kinase: Gdia_0371.
Step 2: UDP <=> UTP. ATP + UDP <=> ADP + UTP (R00156, EC 2.7.4.6). Catalysed by nucleoside-diphosphate kinase: Gdia_0237.
Step 3: UTP => CTP. ATP + UTP + Ammonia <=> ADP + Orthophosphate + CTP (R00571, EC 6.3.4.2). Catalysed by CTP synthase: Gdia_0152. Alternatively: ATP + UTP + L-Glutamine + H2O <=> ADP + Orthophosphate + CTP + L-Glutamate (R00573, EC 6.3.4.2). Catalysed by CTP synthase: Gdia_0152.
Step 4: CTP <=> CDP. ATP + CDP <=> ADP + CTP (R00570, EC 2.7.4.6). Catalysed by nucleoside-diphosphate kinase: Gdia_0237.

Adenine ribonucleotide biosynthesis, IMP => ADP,ATP (module M00049, complete in this genome)
Step 1: IMP => N6-(1,2-Dicarboxyethyl)-AMP. GTP + IMP + L-Aspartate <=> GDP + Orthophosphate + N6-(1,2-Dicarboxyethyl)-AMP (R01135, EC 6.3.4.4). Catalysed by adenylosuccinate synthase: Gdia_0475.
Step 2: N6-(1,2-Dicarboxyethyl)-AMP => AMP. N6-(1,2-Dicarboxyethyl)-AMP <=> Fumarate + AMP (R01083, EC 4.3.2.2). Catalysed by adenylosuccinate lyase: Gdia_0179.
Step 3: AMP <=> ADP. ATP + AMP <=> 2 ADP (R00127, EC 2.7.4.3). Catalysed by adenylate kinase: Gdia_2987.
Step 4: ADP <=> ATP. ATP + NDP <=> ADP + Nucleoside triphosphate (R00331, EC 2.7.4.6). Catalysed by nucleoside-diphosphate kinase: Gdia_0237.

Guanine ribonucleotide degradation, GMP => Urate (module M00959, partly present)
Step 1: GMP => Guanosine. Reaction R01227. No gene is listed for this step.
Step 2: Guanosine <=> Guanine. Guanosine + Orthophosphate <=> Guanine + alpha-D-Ribose 1-phosphate (R02147, EC 2.4.2.1). Catalysed by purine-nucleoside/S-methyl-5'-thioadenosine phosphorylase / adenosine deaminase: Gdia_1091.
Step 3: Guanine => Xanthine. Guanine + H2O <=> Xanthine + Ammonia (R01676, EC 3.5.4.3). Catalysed by guanine deaminase: Gdia_3192.
Step 4: Xanthine => Urate. Xanthine + NAD+ + H2O <=> Urate + NADH + H+ (R02103, EC 1.17.1.4). Catalysed by xanthine dehydrogenase small subunit: Gdia_0226; xanthine dehydrogenase large subunit: Gdia_0225.

Further reactions
* Adenosine => Inosine. Adenosine + H2O <=> Inosine + Ammonia (R01560, EC 3.5.4.4). Catalysed by adenosine deaminase: Gdia_1233; purine-nucleoside/S-methyl-5'-thioadenosine phosphorylase / adenosine deaminase: Gdia_1091.
* Inosine <=> Hypoxanthine. Inosine + Orthophosphate <=> Hypoxanthine + alpha-D-Ribose 1-phosphate (R01863, EC 2.4.2.1). Catalysed by purine-nucleoside/S-methyl-5'-thioadenosine phosphorylase / adenosine deaminase: Gdia_1091.
* Hypoxanthine => Xanthine. Hypoxanthine + NAD+ + H2O <=> Xanthine + NADH + H+ (R01768, EC 1.17.1.4). Catalysed by xanthine dehydrogenase small subunit: Gdia_0226; xanthine dehydrogenase large subunit: Gdia_0225.
* AMP => Adenine. AMP + H2O <=> Adenine + D-Ribose 5-phosphate (R00182, EC 3.2.2.4). Catalysed by AMP nucleosidase: Gdia_1488.
* Adenine <=> AMP. AMP + Diphosphate <=> Adenine + 5-Phospho-alpha-D-ribose 1-diphosphate (R00190, EC 2.4.2.7). Catalysed by adenine phosphoribosyltransferase: Gdia_2050.
* Adenine => Hypoxanthine. Adenine + H2O <=> Hypoxanthine + Ammonia (R01244, EC 3.5.4.2). Catalysed by adenine deaminase: Gdia_0768.
* dGTP => Deoxyguanosine. dGTP + H2O <=> Deoxyguanosine + Triphosphate (R01856, EC 3.1.5.1). Catalysed by dGTPase: Gdia_0444.
* Guanine => GMP. GMP + Diphosphate <=> Guanine + 5-Phospho-alpha-D-ribose 1-diphosphate (R01229, EC 2.4.2.22). Catalysed by xanthine phosphoribosyltransferase: Gdia_3143.
* dGMP <=> dGDP. ATP + dGMP <=> ADP + dGDP (R02090, EC 2.7.4.8). Catalysed by guanylate kinase: Gdia_1845.
* Cytosine => Uracil. Cytosine + H2O <=> Uracil + Ammonia (R00974, EC 3.5.4.1). Catalysed by cytosine/creatinine deaminase: Gdia_2518.
* Uracil => UMP. UMP + Diphosphate <=> Uracil + 5-Phospho-alpha-D-ribose 1-diphosphate (R00966, EC 2.4.2.9). Catalysed by uracil phosphoribosyltransferase: Gdia_3025.
* Uridine <=> Uracil. Uridine + Orthophosphate <=> Uracil + alpha-D-Ribose 1-phosphate (R01876, EC 2.4.2.3). Catalysed by uridine phosphorylase: Gdia_0910.
* CMP <=> CDP. ATP + CMP <=> ADP + CDP (R00512, EC 2.7.4.25). Catalysed by CMP/dCMP kinase: Gdia_2916.
* Cytidine => Uridine. Cytidine + H2O <=> Uridine + Ammonia (R01878, EC 3.5.4.5). Catalysed by cytidine deaminase: Gdia_3376.
* dUMP => dUDP. ATP + dUMP <=> ADP + dUDP (R02098, EC 2.7.4.9). Catalysed by dTMP kinase: Gdia_0027.
* dCMP <=> dCDP. ATP + dCMP <=> ADP + dCDP (R01665, EC 2.7.4.25). Catalysed by CMP/dCMP kinase: Gdia_2916.
* Deoxycytidine => Deoxyuridine. Deoxycytidine + H2O <=> Deoxyuridine + Ammonia (R02485, EC 3.5.4.5). Catalysed by cytidine deaminase: Gdia_3376.
* dCTP => dUTP. dCTP + H2O <=> dUTP + Ammonia (R02325, EC 3.5.4.13). Catalysed by dCTP deaminase: Gdia_2143.
* dTTP => dTMP. dTTP + H2O <=> dTMP + Diphosphate (R11323, EC 3.6.1.9, 3.6.1.-). Catalysed by nucleoside triphosphate diphosphatase: Gdia_0479; nucleoside triphosphate pyrophosphatase: Gdia_1928, Gdia_2138.
* Adenosine <=> Adenine. Adenosine + Orthophosphate <=> Adenine + alpha-D-Ribose 1-phosphate (R01561, EC 2.4.2.1). Catalysed by purine-nucleoside/S-methyl-5'-thioadenosine phosphorylase / adenosine deaminase: Gdia_1091.
* Xanthine => Xanthosine 5'-phosphate. Xanthosine 5'-phosphate + Diphosphate <=> Xanthine + 5-Phospho-alpha-D-ribose 1-diphosphate (R02142, EC 2.4.2.22). Catalysed by xanthine phosphoribosyltransferase: Gdia_3143.
* ATP => AMP. ATP + H2O <=> AMP + Diphosphate (R00087, EC 3.6.1.9). Catalysed by nucleoside triphosphate diphosphatase: Gdia_0479.
* GTP => GMP. GTP + H2O <=> GMP + Diphosphate (R00426, EC 3.6.1.9). Catalysed by nucleoside triphosphate diphosphatase: Gdia_0479.
* UTP => UMP. UTP + H2O <=> UMP + Diphosphate (R00662, EC 3.6.1.9, 3.6.1.-). Catalysed by nucleoside triphosphate diphosphatase: Gdia_0479; nucleoside triphosphate pyrophosphatase: Gdia_1928, Gdia_2138.
* CTP => CMP. CTP + H2O <=> CMP + Diphosphate (R00515, EC 3.6.1.9, 3.6.1.-). Catalysed by nucleoside triphosphate diphosphatase: Gdia_0479; nucleoside triphosphate pyrophosphatase: Gdia_1928, Gdia_2138.
* XTP => Xanthosine 5'-phosphate. XTP + H2O <=> Xanthosine 5'-phosphate + Diphosphate (R02720, EC 3.6.1.66). Catalysed by XTP/dITP diphosphohydrolase: Gdia_2081.
* dIDP <=> dITP. ATP + dIDP <=> ADP + dITP (R03530, EC 2.7.4.6). Catalysed by nucleoside-diphosphate kinase: Gdia_0237.
* dITP => 2'-Deoxyinosine 5'-phosphate. dITP + H2O <=> 2'-Deoxyinosine 5'-phosphate + Diphosphate (R03531, EC 3.6.1.66). Catalysed by XTP/dITP diphosphohydrolase: Gdia_2081.
* IDP <=> ITP. ATP + IDP <=> ADP + ITP (R00722, EC 2.7.4.6). Catalysed by nucleoside-diphosphate kinase: Gdia_0237.
* dAMP <=> dADP. ATP + dAMP <=> ADP + dADP (R01547, EC 2.7.4.3). Catalysed by adenylate kinase: Gdia_2987.
* Deoxyadenosine => Deoxyinosine. Deoxyadenosine + H2O <=> Deoxyinosine + Ammonia (R02556, EC 3.5.4.4). Catalysed by adenosine deaminase: Gdia_1233.

Modules complete in this genome
* Adenine ribonucleotide biosynthesis, IMP => ADP,ATP (M00049)
* Guanine ribonucleotide biosynthesis, IMP => GDP,GTP (M00050)
* Pyrimidine ribonucleotide biosynthesis, UMP => UDP/UTP,CDP/CTP (M00052)
* Deoxyribonucleotide biosynthesis, ADP/GDP/CDP/UDP => dATP/dGTP/dCTP/dUTP (M00053)
* Pyrimidine deoxyribonucleotide biosynthesis, UDP => dTTP (M00938)
